A KEGG organism pathway
Organism: Streptomyces sp. MOE7 (Prokaryotes > Bacteria > Actinomycetota > Streptomyces)
The steps and any description are KEGG's general ones. This genome's genes are matched to them by orthology.

[Reactions]
L-4-Hydroxyphenylglycine + L-Arginine + L-Serine => Nocardicin G. 5 ATP + 3 L-4-Hydroxyphenylglycine + L-Arginine + L-Serine + H2O <=> 5 AMP + 5 Diphosphate + Nocardicin G + L-4-Hydroxyphenylglycyl-L-arginine (R10880). Catalysed by MbtH protein: STRMOE7_21355, STRMOE7_29140, STRMOE7_33600, STRMOE7_33925.
L-Aspartate => 4-Phospho-L-aspartate. ATP + L-Aspartate <=> ADP + 4-Phospho-L-aspartate (R00480, EC 2.7.2.4). Catalysed by aspartate kinase: STRMOE7_21260.
Sulfate => Adenylyl sulfate. ATP + Sulfate <=> Diphosphate + Adenylyl sulfate (R00529, EC 2.7.7.4). Catalysed by sulfate adenylyltransferase subunit 1: STRMOE7_29810; sulfate adenylyltransferase subunit 2: STRMOE7_29815.
Pyruvate + L-Aspartate 4-semialdehyde => (2S,4S)-4-Hydroxy-2,3,4,5-tetrahydrodipicolinate. L-Aspartate 4-semialdehyde + Pyruvate <=> (2S,4S)-4-Hydroxy-2,3,4,5-tetrahydrodipicolinate + H2O (R10147, EC 4.3.3.7). Catalysed by 4-hydroxy-tetrahydrodipicolinate synthase: STRMOE7_10375, STRMOE7_12145, STRMOE7_27975.
(2S,4S)-4-Hydroxy-2,3,4,5-tetrahydrodipicolinate => 2,3,4,5-Tetrahydrodipicolinate. 2,3,4,5-Tetrahydrodipicolinate + NAD+ + H2O <=> (2S,4S)-4-Hydroxy-2,3,4,5-tetrahydrodipicolinate + NADH + H+ (R04198, EC 1.17.1.8). Catalysed by 4-hydroxy-tetrahydrodipicolinate reductase: STRMOE7_27950.
(2S,4S)-4-Hydroxy-2,3,4,5-tetrahydrodipicolinate => 2,3,4,5-Tetrahydrodipicolinate. 2,3,4,5-Tetrahydrodipicolinate + NADP+ + H2O <=> (2S,4S)-4-Hydroxy-2,3,4,5-tetrahydrodipicolinate + NADPH + H+ (R04199, EC 1.17.1.8). Catalysed by 4-hydroxy-tetrahydrodipicolinate reductase: STRMOE7_27950.
L-Tyrosine + 4-Hydroxyphenylglyoxylate => L-4-Hydroxyphenylglycine + 3-(4-Hydroxyphenyl)pyruvate. 4-Hydroxyphenylglyoxylate + L-Tyrosine <=> L-4-Hydroxyphenylglycine + 3-(4-Hydroxyphenyl)pyruvate (R06626, EC 2.6.1.103). Catalysed by (S)-3,5-dihydroxyphenylglycine transaminase: STRMOE7_29135.
3-(4-Hydroxyphenyl)pyruvate => (S)-4-Hydroxymandelate. 3-(4-Hydroxyphenyl)pyruvate + Oxygen <=> (S)-4-Hydroxymandelate + CO2 (R06632, EC 1.13.11.46). Catalysed by 4-hydroxymandelate synthase: STRMOE7_29130.
(S)-4-Hydroxymandelate => 4-Hydroxyphenylglyoxylate. (S)-4-Hydroxymandelate + Oxygen <=> 4-Hydroxyphenylglyoxylate + Hydrogen peroxide (R06633, EC 1.1.3.46). Catalysed by 4-hydroxymandelate oxidase: STRMOE7_29125.

[Other genes on the map]
STRMOE7_13995: aspartate-semialdehyde dehydrogenase [K00133; EC 1.2.1.11]
STRMOE7_21265: aspartate-semialdehyde dehydrogenase [K00133; EC 1.2.1.11]

[Compounds on the reference map, across all species]
S-Adenosyl-L-methionine; Pyruvate; L-Aspartate; Sulfate; L-Arginine; L-Serine; L-Tyrosine; L-Threonine; Adenylyl sulfate; L-Aspartate 4-semialdehyde; Isonocardicin A; 3-(4-Hydroxyphenyl)pyruvate; Nocardicin E; Nocardicin A; 4-Phospho-L-aspartate; (S)-4-Hydroxymandelate; 4-Hydroxyphenylglyoxylate; 2,3,4,5-Tetrahydrodipicolinate; N-Acetyl-L-2-amino-6-oxopimelate; L-4-Hydroxyphenylglycine; SQ 26180; Nocardicin C; Isonocardicin C; Nocardicin G; (2S,4S)-4-Hydroxy-2,3,4,5-tetrahydrodipicolinate; C20911; C20912; C20913; C20914; C20915; C20916; Tabtoxin; Tabtoxinine-beta-lactam; Isotabtoxin; Tabtoxinine-delta-lactam; N1-Acetyl-tabtoxinine-beta-lactam; Sulfazecin; MM 42842; 3alpha-Hydroxy-3-aminoacylmonobactamic acid

Name of this pathway: Monobactam biosynthesis - Streptomyces sp. MOE7
KEGG pathway stro00261
Class: Metabolism > Biosynthesis of other secondary metabolites

Monobactams are beta-lactam antibiotics containing a monocyclic beta-lactam nucleus, which is structurally different from penicillin and cephalosporin core structures with another fused ring. This diagram shows biosynthesis of nocardicin A, a naturally occurring monobactam, via the pentapeptide formed by condensation of L-4-hydroxyphenylglycine (L-pHPG), L-arginine and L-serine. Other naturally occurring monobactams are also shown but the biosynthetic pathway is not yet fully characterized. Sulfazecin and other 3-aminomonobactamic acid derivatives are derived from serine or threonine, and tabtoxinine-beta-lactam is a phytotoxin. Aztreonam, a synthetic monobactam originally isolated as SQ 26,180 from Chromobacterium violaceum, is the first clinically used monobactam.

[Related pathways]
Alanine, aspartate and glutamate metabolism; Glycine, serine and threonine metabolism; Lysine biosynthesis; Phenylalanine, tyrosine and tryptophan biosynthesis
